One subsystem of SRR9274774.asm1 (Gibbons-Lab/2021_microbiome_course_data), a genome-scale metabolic model of an organism or community that the file does not name: 20 reactions and 22 genes.
The model file names no subsystems; reactions are grouped by the subsystem or pathway that their identifiers have in BiGG, VMH, KEGG or MetaCyc, so a group may be only a fragment of its pathway.

1. 3-deoxy-D-arabino-heptulosonate 7-phosphate synthetase, EC 2.5.1.54
   D-Erythrose 4-phosphate + H2O + Phosphoenolpyruvate -> 2-Dehydro-3-deoxy-D-arabino-heptonate 7-phosphate + Phosphate  (cytosol)
   Genes: k141_35_21 or k141_35_22

2. 3-dehydroquinate synthase, EC 4.2.3.4
   2-Dehydro-3-deoxy-D-arabino-heptonate 7-phosphate -> 3-Dehydroquinate + Phosphate  (cytosol)
   Genes: k141_41_106

3. 3-dehydroquinate dehydratase, irreversible, EC 4.2.1.10
   3-Dehydroquinate -> 3-Dehydroshikimate + H2O  (cytosol)
   Genes: k141_39_121 or k141_41_106 or k141_41_107

4. Shikimate dehydrogenase, EC 1.1.1.25, 1.1.1.282
   3-Dehydroshikimate + H+ + NADPH <-> NADP+ + Shikimate  (cytosol)
   Genes: k141_31_10 or k141_41_106

5. Shikimate kinase, EC 2.7.1.71
   ATP + Shikimate -> ADP + H+ + Shikimate 5-phosphate  (cytosol)
   Genes: k141_41_106

6. 3-phosphoshikimate 1-carboxyvinyltransferase, EC 2.5.1.19
   Phosphoenolpyruvate + Shikimate 5-phosphate <-> 5-O-(1-Carboxyvinyl)-3-phosphoshikimate + Phosphate  (cytosol)
   Genes: k141_24_123 or k141_41_106 or k141_41_85

7. Chorismate synthase, EC 4.2.3.5
   5-O-(1-Carboxyvinyl)-3-phosphoshikimate -> Chorismate + Phosphate  (cytosol)
   Genes: k141_41_105

8. Anthranilate synthase, EC 4.1.3.27
   Chorismate + L-Glutamine -> Anthranilate + L-Glutamate + H+ + Pyruvate  (cytosol)
   Genes: k141_41_193 or k141_45_81 or (k141_24_169 and k141_41_193) or (k141_41_193 and k141_45_81)

9. Anthranilate phosphoribosyltransferase, EC 2.4.2.18
   Anthranilate + 5-Phospho-alpha-D-ribose 1-diphosphate -> Diphosphate + N-(5-Phospho-D-ribosyl)anthranilate  (cytosol)
   Genes: k141_24_169 or k141_41_193 or k141_45_81

10. Phosphoribosylanthranilate isomerase (irreversible), EC 5.3.1.24
   N-(5-Phospho-D-ribosyl)anthranilate -> 1-(2-Carboxyphenylamino)-1-deoxy-D-ribulose 5-phosphate  (cytosol)
   Genes: k141_24_55

11. Indole-3-glycerol-phosphate synthase, EC 4.1.1.48
   1-(2-Carboxyphenylamino)-1-deoxy-D-ribulose 5-phosphate + H+ -> C'-(3-Indolyl)-glycerol 3-phosphate + CO2 + H2O  (cytosol)
   Genes: k141_41_194 or k141_45_81

12. Tryptophan synthase (indoleglycerol phosphate), EC 4.2.1.20
   C'-(3-Indolyl)-glycerol 3-phosphate + L-Serine -> Glyceraldehyde 3-phosphate + H2O + L-Tryptophan  (cytosol)
   Genes: k141_41_194 or k141_41_195 or (k141_41_194 and k141_41_195)

13. Tryptophan synthase (indoleglycerol phosphate), EC 4.1.2.8, 4.2.1.20
   C'-(3-Indolyl)-glycerol 3-phosphate -> Glyceraldehyde 3-phosphate + Indole  (cytosol)
   Genes: k141_41_194 or k141_41_195 or (k141_41_194 and k141_41_195)

14. Tryptophan synthase (indole), EC 4.2.1.122, 4.2.1.20
   Indole + L-Serine -> H2O + L-Tryptophan  (cytosol)
   Genes: k141_41_194 or (k141_41_194 and k141_41_195)

15. Phenylalanine transaminase, EC 2.6.1.1, 2.6.1.5, 2.6.1.57, 2.6.1.9
   2-Oxoglutarate + L-Phenylalanine <-> L-Glutamate + Phenylpyruvate  (cytosol)
   Genes: k141_11_88 or k141_24_51 or k141_31_17 or k141_53_33 or k141_55_31

16. Tyrosine transaminase, EC 2.6.1.1, 2.6.1.5, 2.6.1.57, 2.6.1.9
   2-Oxoglutarate + L-Tyrosine <-> 3-(4-Hydroxyphenyl)pyruvate + L-Glutamate  (cytosol)
   Genes: k141_11_88 or k141_24_51 or k141_31_17 or k141_53_33 or k141_55_31

17. Tyrosine transaminase  irreversible, EC 2.6.1.1, 2.6.1.5, 2.6.1.57, 2.6.1.9
   3-(4-Hydroxyphenyl)pyruvate + L-Glutamate -> 2-Oxoglutarate + L-Tyrosine  (cytosol)
   Genes: k141_55_31

18. Chorismate mutase, EC 5.4.99.5
   Chorismate -> Prephenate  (cytosol)
   Genes: k141_39_108

19. Prephenate dehydrogenase, EC 1.3.1.12
   NAD+ + Prephenate -> 3-(4-Hydroxyphenyl)pyruvate + CO2 + NADH  (cytosol)
   Genes: k141_24_123 or k141_39_108

20. Prephenate dehydratase, EC 4.2.1.51, 4.2.1.91
   H+ + Prephenate -> CO2 + H2O + Phenylpyruvate  (cytosol)
   Genes: k141_24_122

Subsystem: Tyrosine, Tryptophan, and Phenylalanine Metabolism